poly(glycerol phosphate) wall teichoic acid biosynthesis in an organism or community that the file does not name
Subsystem of filtered-Reactions.tbl (DriesClose/Validation-PaRMMoSaHN), a genome-scale metabolic model of an organism or community that the file does not name. It holds 3 reactions and 1 gene.

- H2O + UDP-N-acetylglucosamine => UDP + N-Acetyl-D-mannosamine in the cytosol. UDP-N-acetyl-D-glucosamine 2-epimerase (EC 5.1.3.14), encoded by NOEMGP_17140.
- UDP-N-acetylglucosamine <=> UDP-N-acetyl-D-mannosamine in the cytosol. UDP-N-acetyl-D-glucosamine 2-epimerase (EC 5.1.3.14), encoded by NOEMGP_17140.
- H2O + UDP-N-acetyl-D-mannosamine => UDP + N-Acetyl-D-mannosamine in the cytosol. N-acetyl-D-mannosamine N-acetylmannosaminohydrolase (EC 5.1.3.14), encoded by NOEMGP_17140.